One subsystem of Rectum.out.p_ctg.gfa.seq.fa.len.circular.fa.179 (ParkinsonLab/ChickenGIT_modeling), a genome-scale metabolic model of an organism or community that the file does not name: 4 reactions and 2 genes.

1. ATP phosphohydrolase (protein-secreting), EC 7.6.2.2, 3.6.3.44
   H2O + ATP -> Phosphate + H+ + ADP  (cytosol)
   Genes: Rectum_out_p_ctg_gfa_seq_fa_len_circular_129706_128996 or Rectum_out_p_ctg_gfa_seq_fa_len_circular_1623847_1622102

2. Teichoic acid (unsubstituted) export, EC 7.5.2.4, 3.6.3.40
   Prenol-45n teichoic acid + Peptidoglycan polymer (n-1 subunits) <-> H+ + Undecaprenylphosphate + glycerol teichoic acid (n=45), linked, unsubstituted  (cytosol)
   Genes: Rectum_out_p_ctg_gfa_seq_fa_len_circular_129706_128996

3. Teichoic acid (glucose substituted) export, EC 7.5.2.4, 3.6.3.40
   Peptidoglycan polymer (n-1 subunits) + Prenol-45n teichoic acid-glucose substituted <-> H+ + Undecaprenylphosphate + glycerol teichoic acid (n=45), linked, glucose substituted  (cytosol)
   Genes: Rectum_out_p_ctg_gfa_seq_fa_len_circular_129706_128996

4. Teichoic acid (D-alanine substituted) export, EC 7.5.2.4, 3.6.3.40
   Peptidoglycan polymer (n-1 subunits) + Prenol-45n teichoic acid-alanine substituted <-> H+ + Undecaprenylphosphate + glycerol teichoic acid (n=45), linked, D-ala substituted  (cytosol)
   Genes: Rectum_out_p_ctg_gfa_seq_fa_len_circular_129706_128996

Genes: Rectum_out_p_ctg_gfa_seq_fa_len_circular_129706_128996, Rectum_out_p_ctg_gfa_seq_fa_len_circular_1623847_1622102

Subsystem: poly(3-O-beta-D-glucopyranosyl-N-acetylgalactosamine 1-phosphate) wall teichoic acid biosynthesis